# Cardiolipin Biosynthesis CL(11:0/i-19:0/22:0/23:0) (SMP0263120)

Organism: Mus musculus
Category: Metabolite Pathway / Metabolic

## Description
Cardiolipin (CL) is an important component of the inner mitochondrial membrane where it constitutes about 20% of the total lipid composition. It is essential for the optimal function of numerous enzymes that are involved in mitochondrial energy metabolism (Wikipedia). Cardiolipin biosynthesis occurs mainly in the mitochondria, but there also exists an alternative synthesis route for CDP-diacylglycerol that takes place in the endoplasmic reticulum. This second route may supplement this pathway. All membrane-localized enzymes are coloured dark green in the image. First, dihydroxyacetone phosphate (or glycerone phosphate) from glycolysis is used by the cytosolic enzyme glycerol-3-phosphate dehydrogenase [NAD(+)] to synthesize sn-glycerol 3-phosphate. Second, the mitochondrial outer membrane enzyme glycerol-3-phosphate acyltransferase esterifies an acyl-group to the sn-1 position of sn-glycerol 3-phosphate to form 1-acyl-sn-glycerol 3-phosphate (lysophosphatidic acid or LPA). Third, the enzyme 1-acyl-sn-glycerol-3-phosphate acyltransferase converts LPA into phosphatidic acid (PA or 1,2-diacyl-sn-glycerol 3-phosphate) by esterifying an acyl-group to the sn-2 position of the glycerol backbone. PA is then transferred to the inner mitochondrial membrane to continue cardiolipin synthesis. Fourth, magnesium-dependent phosphatidate cytidylyltransferase catalyzes the conversion of PA into CDP-diacylglycerol. Fifth, CDP-diacylglycerol--glycerol-3-phosphate 3-phosphatidyltransferase synthesizes phosphatidylglycerophosphate (PGP). Sixth, phosphatidylglycerophosphatase and protein-tyrosine phosphatase dephosphorylates PGP to form phosphatidylglycerol (PG). Last, cardiolipin synthase catalyzes the synthesis of cardiolipin by transferring a phosphatidyl group from a second CDP-diacylglycerol to PG. It requires a divalent metal cation cofactor.

## Proteins
Glycerol-3-phosphate dehydrogenase [NAD(+)], cytoplasmic (Gpd1, P13707); Glycerol-3-phosphate dehydrogenase [NAD(+)], cytoplasmic (Gpd1, Q5DTS5); 1-Acyl-sn-glycerol-3-phosphate acyltransferase epsilon (Agpat5, Q9D1E8); 1-acyl-sn-glycerol-3-phosphate acyltransferase epsilon (Agpat5, Q8CGN6); Phosphatidate cytidylyltransferase 2 (Cds2, Q99L43); Phosphatidate cytidylyltransferase 2 (Cds2, Q6NSU1); CDP-diacylglycerol--glycerol-3-phosphate 3-phosphatidyltransferase, mitochondrial (Pgs1, Q8BHF7); CDP-diacylglycerol--glycerol-3-phosphate 3-phosphatidyltransferase, mitochondrial (Pgs1, Q8R4R7); Phosphatidylglycerophosphatase and protein-tyrosine phosphatase 1 (Ptpmt1, Q66GT5); Phosphatidylglycerophosphatase and protein-tyrosine phosphatase 1 (Ptpmt1, Q9D622); Glycerol-3-phosphate acyltransferase

## Genes in the diagram
Gpam

## Metabolites
Coenzyme A; Cytidine monophosphate; Cytidine triphosphate; Dihydroxyacetone phosphate; Glycerol 3-phosphate; Hydrogen Ion; Isononadecanoyl-CoA; NAD; NADH; PG(16:0/16:0); Phosphate; Pyrophosphate; Undecanoyl-CoA; Water

## Reactions among these elements
1. Dihydroxyacetone phosphate + NADH => Glycerol 3-phosphate + NAD; catalysed by Glycerol-3-phosphate dehydrogenase [NAD(+)], cytoplasmic (Gpd1)

## References
PMID 3027100, PMID 3755721, PMID 3015943, PMID 1721057, PMID 16682971, PMID 16141072